Cardiolipin Biosynthesis CL(i-12:0/13:0/a-15:0/i-22:0) (SMP0228104)

Organism: Homo sapiens
Category: Metabolite Pathway / Metabolic

Description:
Cardiolipin (CL) is an important component of the inner mitochondrial membrane where it constitutes about 20% of the total lipid composition. It is essential for the optimal function of numerous enzymes that are involved in mitochondrial energy metabolism (Wikipedia). Cardiolipin biosynthesis occurs mainly in the mitochondria, but there also exists an alternative synthesis route for CDP-diacylglycerol that takes place in the endoplasmic reticulum. This second route may supplement this pathway. All membrane-localized enzymes are coloured dark green in the image. First, dihydroxyacetone phosphate (or glycerone phosphate) from glycolysis is used by the cytosolic enzyme glycerol-3-phosphate dehydrogenase [NAD(+)] to synthesize sn-glycerol 3-phosphate. Second, the mitochondrial outer membrane enzyme glycerol-3-phosphate acyltransferase esterifies an acyl-group to the sn-1 position of sn-glycerol 3-phosphate to form 1-acyl-sn-glycerol 3-phosphate (lysophosphatidic acid or LPA). Third, the enzyme 1-acyl-sn-glycerol-3-phosphate acyltransferase converts LPA into phosphatidic acid (PA or 1,2-diacyl-sn-glycerol 3-phosphate) by esterifying an acyl-group to the sn-2 position of the glycerol backbone. PA is then transferred to the inner mitochondrial membrane to continue cardiolipin synthesis. Fourth, magnesium-dependent phosphatidate cytidylyltransferase catalyzes the conversion of PA into CDP-diacylglycerol. Fifth, CDP-diacylglycerol--glycerol-3-phosphate 3-phosphatidyltransferase synthesizes phosphatidylglycerophosphate (PGP). Sixth, phosphatidylglycerophosphatase and protein-tyrosine phosphatase dephosphorylates PGP to form phosphatidylglycerol (PG). Last, cardiolipin synthase catalyzes the synthesis of cardiolipin by transferring a phosphatidyl group from a second CDP-diacylglycerol to PG. It requires a divalent metal cation cofactor.

Proteins:
Glycerol-3-phosphate dehydrogenase [NAD(+)], cytoplasmic (GPD1, P21695); 1-Acyl-sn-glycerol-3-phosphate acyltransferase epsilon (AGPAT5, Q9NUQ2); Phosphatidate cytidylyltransferase 2 (CDS2, O95674); CDP-diacylglycerol--glycerol-3-phosphate 3-phosphatidyltransferase, mitochondrial (PGS1, Q32NB8); Phosphatidylglycerophosphatase and protein-tyrosine phosphatase 1 (PTPMT1, Q8WUK0); Cardiolipin synthase (CRLS1, Q9UJA2); Glycerol-3-phosphate acyltransferase

Genes in the diagram:
GPAM

Metabolites:
CDP-DG(a-15:0/i-22:0); Coenzyme A; Cytidine monophosphate; Cytidine triphosphate; Dihydroxyacetone phosphate; Glycerol 3-phosphate; Hydrogen Ion; Isododecanoyl-CoA; LysoPA(i-12:0/0:0); NAD; NADH; PG(16:0/16:0); Phosphate; Pyrophosphate; Tridecanoyl-CoA; Water

Reactions among these elements:
1. Dihydroxyacetone phosphate + NADH => Glycerol 3-phosphate + NAD; catalysed by Glycerol-3-phosphate dehydrogenase [NAD(+)], cytoplasmic (GPD1)
2. Isododecanoyl-CoA + Glycerol 3-phosphate => Coenzyme A + LysoPA(i-12:0/0:0); catalysed by Glycerol-3-phosphate acyltransferase (GPAM)

References:
PMID 16678169, PMID 21173190, PMID 22409430, PMID 16460752, PMID 24549054, PMID 7772607, PMID 14702039, PMID 17974005